One subsystem of GCA_009680455.1 (dienerlab/2026_strain_course), a genome-scale metabolic model of an organism or community that the file does not name: 4 reactions and 2 genes.

- D-glucose-6-phosphate ⇌ D-fructose-6-phosphate in the cytosol. D-glucose-6-phosphate aldose-ketose-isomerase (EC 5.3.1.9), encoded by WKRD01000001_1_353 or WKRD01000005_1_249. KEGG R00771; MetaNetX MNXR106678.
- beta-D-Glucose 6-phosphate ⇌ D-fructose-6-phosphate in the cytosol. beta-D-Glucose 6-phosphate ketol-isomerase (EC 5.3.1.9), encoded by WKRD01000001_1_353 or WKRD01000005_1_249.
- D-glucose-6-phosphate ⇌ beta-D-Glucose 6-phosphate in the cytosol. alpha-D-Glucose 6-phosphate ketol-isomerase (EC 5.3.1.9), encoded by WKRD01000001_1_353 or WKRD01000005_1_249.
- 6-O-phosphonato-alpha-D-glucopyranose ⇌ 6-O-phosphonato-beta-D-fructofuranose in the cytosol. alpha-D-Glucose 6-phosphate ketol-isomerase (EC 5.3.1.9), encoded by WKRD01000001_1_353 or WKRD01000005_1_249.

Genes: WKRD01000001_1_353, WKRD01000005_1_249

Subsystem: formaldehyde oxidation I